One subsystem of blankName (saracardoso/Metabolic_Models), a genome-scale metabolic model of Homo sapiens: 12 reactions and 6 genes.

1. MAR02281, EC 1.14.19.1
   H+ + myristoyl-CoA + NADPH + O2 -> (9E)-tetradecenoyl-CoA + 2 H2O + NADP+  (cytosol)
   Genes: SCD or SCD5 Closed in the default model.

2. MAR02282, EC 1.14.19.1
   H+ + myristoyl-CoA + NADPH + O2 -> (7Z)-tetradecenoyl-CoA + 2 H2O + NADP+  (cytosol)
   Genes: SCD or SCD5

3. MAR02284, EC 1.14.19.1
   H+ + myristoyl-CoA + NADPH + O2 -> 5-tetradecenoyl-CoA + 2 H2O + NADP+  (cytosol)
   Genes: SCD or SCD5

4. MAR02286, EC 1.14.19.1
   H+ + NADPH + O2 + palmitoyl-CoA -> 2 H2O + NADP+ + palmitoleoyl-CoA  (cytosol)
   Genes: SCD or SCD5 Closed in the default model.

5. MAR02287, EC 1.14.19.1
   H+ + NADPH + O2 + palmitoyl-CoA -> 7-hexadecenoyl-CoA + 2 H2O + NADP+  (cytosol)
   Genes: SCD or SCD5 Closed in the default model.

6. MAR02292, EC 1.14.19.1
   H+ + NADPH + O2 + stearoyl-CoA -> (13Z)-octadecenoyl-CoA + 2 H2O + NADP+  (cytosol)
   Genes: SCD or SCD5 Closed in the default model.

7. MAR02293, EC 1.14.19.1
   H+ + NADPH + O2 + stearoyl-CoA -> cis-vaccenoyl-CoA + 2 H2O + NADP+  (cytosol)
   Genes: SCD or SCD5

8. MAR02294, EC 1.14.19.1
   H+ + NADPH + O2 + stearoyl-CoA -> 2 H2O + NADP+ + oleoyl-CoA  (cytosol)
   Genes: SCD or SCD5 or FADS6 Closed in the default model.

9. MAR02359, EC 1.14.19.-
   H+ + NADPH + O2 + oleoyl-CoA -> (6Z,9Z)-octadecadienoyl-CoA + 2 H2O + NADP+  (cytosol)
   Genes: FADS2 or FADS1 or FADS3 Closed in the default model.

10. MAR02295, EC 1.14.19.1
   H+ + NADPH + O2 + stearoyl-CoA -> (9E)-octadecenoyl-CoA + 2 H2O + NADP+  (cytosol)
   Genes: SCD or SCD5 Closed in the default model.

11. MAR02296, EC 1.14.19.1
   H+ + NADPH + O2 + stearoyl-CoA -> (7Z)-octadecenoyl-CoA + 2 H2O + NADP+  (cytosol)
   Genes: SCD or SCD5

12. MAR02365, EC 1.14.19.-
   (8Z,11Z)-eicosadienoyl-CoA + H+ + NADPH + O2 -> (5Z,8Z,11Z)-eicosatrienoyl-CoA + 2 H2O + NADP+  (cytosol)
   Genes: FADS2 or FADS1 or FADS3

Genes: SCD, SCD5, FADS6, FADS2, FADS1, FADS3

Subsystem: Fatty acid desaturation (even-chain)